The Consensus Genome-Scale Metabolic Model of Yeast (hongzhonglu/digital_cell_course): Thiamine metabolism
Organism: Saccharomyces cerevisiae S288C
11 reactions and 7 genes.

- 2 H2O + TDP => H+ + 2 phosphate + thiamine in the extracellular. thiamin diphosphatase (EC 3.1.3.2), encoded by PHO3. MetaNetX ID curated (PR #220)
- H2O + TMP => phosphate + thiamine in the extracellular. thiamin phosphatase (EC 3.1.3.2), encoded by PHO3.
- 5'-phosphoribosyl-5-aminoimidazole => 4-amino-5-hydroxymethyl-2-methylpyrimidine + glycolaldehyde + H+ + phosphate in the cytoplasm. 4-amino-5-hydroxymethyl-2-methylpyrimidine synthetase, encoded by THI5. model.S(601,2491) curated (PR #222)
- 4-amino-5-hydroxymethyl-2-methylpyrimidine + ATP => 4-amino-2-methyl-5-phosphomethylpyrimidine + ADP + H+ in the cytoplasm. hydroxymethylpyrimidine kinase (ATP) (EC 2.7.1.49, 2.7.4.7), encoded by THI20 or THI21 or THI22.
- 4-amino-2-methyl-5-phosphomethylpyrimidine + ATP => 4-amino-2-methyl-5-diphosphomethylpyrimidine + ADP in the cytoplasm. phosphomethylpyrimidine kinase (EC 2.7.1.49, 2.7.4.7), encoded by THI20 or THI21 or THI22. PMID 10383756.
- 4-amino-2-methyl-5-diphosphomethylpyrimidine + 4-methyl-5-(2-phosphonooxyethyl)thiazole + H+ => diphosphate + TMP in the cytoplasm. thiamine-phosphate diphosphorylase (EC 2.5.1.3, 2.7.1.50), encoded by THI6.
- ATP + TMP => ADP + TDP in the cytoplasm. thiamine-phosphate kinase, no gene assigned.
- H2O + thiamine => 4-amino-5-hydroxymethyl-2-methylpyrimidine + 5-(2-hydroxyethyl)-4-methylthiazole + H+ in the cytoplasm. thiaminase, no gene assigned.
- H+ + L-cysteine + L-glycine + O-acetyl-L-homoserine + ribose-5-phosphate => 4-methyl-5-(2-phosphonooxyethyl)thiazole + acetate + ammonium + CO2 + gamma-aminobutyrate + 3 H2O + pyruvate in the cytoplasm. thiazole phosphate synthesis (ribose 5-phosphate), no gene assigned.
- D-xylulose 5-phosphate + H+ + L-cysteine + L-glycine + O-acetyl-L-homoserine => 4-methyl-5-(2-phosphonooxyethyl)thiazole + acetate + ammonium + CO2 + gamma-aminobutyrate + 3 H2O + pyruvate in the cytoplasm. thiazole phosphate synthesis (xylulose 5-phosphate), no gene assigned.
- farnesyl diphosphate + H2O => diphosphate + farnesol in the cytoplasm. farnesyl diphosphatase (EC 3.1.7.6), encoded by PHO8. New rxns from databases curation (PR #304)